Sulfur metabolism in Yersinia pestis CO92
Subsystem of Yersinia pestis CO92_GCF_000009065.1.seed (wupeng1998/PEAR), a genome-scale metabolic model of Yersinia pestis CO92. It holds 4 reactions and 5 genes.
The model file names no subsystems; reactions are grouped by the subsystem or pathway that their identifiers have in BiGG, VMH, KEGG or MetaCyc, so a group may be only a fragment of its pathway.

1. thiosulfate:cyanide sulfurtranserase (rxn01416_c0), EC 2.8.1.1
   HCN + H2S2O3 ⇌ H+ + Sulfite + Thiocyanate  (cytosol)
   Genes: glpE [WP_002208928.1]

2. hydrogen-sulfide:NADP+ oxidoreductase (rxn00623_c0), EC 1.8.1.2, 1.8.2.2
   3 H2O + 3 NADP + H2S ⇌ 3 NADPH + 3 H+ + Sulfite  (cytosol)
   Genes: cysJ [WP_002209381.1] and cysI [WP_002209382.1]

3. adenosine 3',5'-bisphosphate,sulfite:oxidized-thioredoxin oxidoreductase (3'-phosphoadenosine-5'-phosphosulfate -forming) (rxn05239_c0), EC 1.8.4.8
   3-phosphoadenylylsulfate + trdrd → Adenosine 3-5-bisphosphate + H+ + Sulfite + trdox  (cytosol)
   Genes: trxA [WP_002211990.1]

4. FMNH2-dependent monooxygenase (methanesulfonate) (rxn08468_c0), EC 1.14.14.34
   O2 + FMNH2 + methanesulfonate → H2O + FMN + Formaldehyde + H+ + Sulfite  (cytosol)
   Genes: ssuD [WP_002210034.1]

Genes: glpE, trxA, ssuD, cysJ, cysI